Intracellular demand in Pseudomonas aeruginosa PAO1
Subsystem of pair5_40-250GAP (csiro/PLUM), a genome-scale metabolic model of Pseudomonas aeruginosa PAO1. It holds 4 reactions.
The model file names no subsystems; reactions are grouped by the subsystem or pathway that their identifiers have in BiGG, VMH, KEGG or MetaCyc, so a group may be only a fragment of its pathway.

Boundary reactions, cytosol, closed by default: K+; Menaquinone 8; Thiamine diphosphate.
Boundary reactions, cytosol, leaves the system: Trehalose.